A KEGG organism pathway
Organism: Bipolaris sorokiniana (Eukaryotes > Fungi > Ascomycetes > Dothideomycetes)
The steps and any description are KEGG's general ones. This genome's genes are matched to them by orthology.

Reaction sequence 1:
1. Nitrate => Nitrite. Nitrite + NAD+ + H2O <=> Nitrate + NADH + H+ (R00794, EC 1.7.1.1, 1.7.1.2). Catalysed by nitrate reductase (NAD(P)H): COCSADRAFT_28067. Alternatively: Nitrite + NADP+ + H2O <=> Nitrate + NADPH + H+ (R00796, EC 1.7.1.2, 1.7.1.3). Catalysed by nitrate reductase (NAD(P)H): COCSADRAFT_28067.
2. Nitrite => Ammonia. Ammonia + 3 NAD+ + 2 H2O <=> Nitrite + 3 NADH + 3 H+ (R00787, EC 1.7.1.4). Catalysed by nitrite reductase (NAD(P)H): COCSADRAFT_162163. Alternatively: Ammonia + 3 NADP+ + 2 H2O <=> Nitrite + 3 NADPH + 3 H+ (R00789, EC 1.7.1.4). Catalysed by nitrite reductase (NAD(P)H): COCSADRAFT_162163.

The pathway described above: Nitrogen cycle - Bipolaris sorokiniana
KEGG pathway bsc01310
Class: Pathway map

Modules complete in this genome:
- Assimilatory nitrate reduction, nitrate => ammonia (M00531)
